Biosynthesis of nucleotide sugars - Rousettus aegyptiacus (Egyptian rousette)
KEGG pathway ray01250
Organism: Rousettus aegyptiacus (Egyptian rousette) (Eukaryotes > Animals > Mammals > Chiroptera)
Genes are placed on KEGG's reference pathway by orthology. The organism may not use every step.
Class: Pathway map

[CMP-Neu5Ac/Neu5Gc biosynthesis, animals, UDP-GlcNAc => CMP-Neu5Ac => CMP-Neu5Gc (module M00955, complete in this genome)]
(1) UDP-N-acetyl-alpha-D-glucosamine => N-Acetyl-D-mannosamine. UDP-N-acetyl-alpha-D-glucosamine + H2O <=> N-Acetyl-D-mannosamine + UDP (R00414, EC 3.2.1.183). Catalysed by bifunctional UDP-N-acetylglucosamine 2-epimerase / N-acetylmannosamine kinase: GNE (107502823).
(2) N-Acetyl-D-mannosamine => N-Acetyl-D-mannosamine 6-phosphate. ATP + N-Acetyl-D-mannosamine <=> ADP + N-Acetyl-D-mannosamine 6-phosphate (R02705, EC 2.7.1.60). Catalysed by bifunctional UDP-N-acetylglucosamine 2-epimerase / N-acetylmannosamine kinase: GNE.
(3) N-Acetyl-D-mannosamine 6-phosphate => N-Acetylneuraminate 9-phosphate. N-Acetylneuraminate 9-phosphate + Orthophosphate <=> N-Acetyl-D-mannosamine 6-phosphate + Phosphoenolpyruvate + H2O (R04435, EC 2.5.1.56, 2.5.1.57). Catalysed by sialic acid synthase: NANS (107511690).
(4) N-Acetylneuraminate 9-phosphate => N-Acetylneuraminate. N-Acetylneuraminate 9-phosphate + H2O <=> N-Acetylneuraminate + Orthophosphate (R01805, EC 3.1.3.29). Catalysed by N-acylneuraminate-9-phosphatase: NANP (107499916).
(5) N-Acetylneuraminate <=> CMP-N-acetylneuraminate. CTP + N-Acetylneuraminate <=> Diphosphate + CMP-N-acetylneuraminate (R01117, EC 2.7.7.43). Catalysed by N-acylneuraminate/3-deoxy-D-glycero-D-galacto-nononate cytidylyltransferase: CMAS (107508579).
(6) CMP-N-acetylneuraminate <=> CMP-N-glycoloylneuraminate. CMP-N-acetylneuraminate + 2 Ferrocytochrome b5 + Oxygen + 2 H+ <=> CMP-N-glycoloylneuraminate + 2 Ferricytochrome b5 + H2O (R01115, EC 1.14.18.2). Catalysed by CMP-N-acetylneuraminate monooxygenase: 107508867.

[UDP-GlcNAc biosynthesis, eukaryotes, Fru-6P => UDP-GlcNAc (module M00892, complete in this genome)]
(1) D-Fructose 6-phosphate => D-Glucosamine 6-phosphate. L-Glutamine + D-Fructose 6-phosphate <=> L-Glutamate + D-Glucosamine 6-phosphate (R00768, EC 2.6.1.16). Catalysed by glutamine---fructose-6-phosphate transaminase (isomerizing): GFPT1 (107501869), GFPT2 (107512329).
(2) D-Glucosamine 6-phosphate => N-Acetyl-D-glucosamine 6-phosphate. Acetyl-CoA + D-Glucosamine 6-phosphate <=> CoA + N-Acetyl-D-glucosamine 6-phosphate (R02058, EC 2.3.1.4). Catalysed by glucosamine-phosphate N-acetyltransferase: GNPNAT1 (107498121).
(3) N-Acetyl-D-glucosamine 6-phosphate <=> N-Acetyl-alpha-D-glucosamine 1-phosphate (R08193, EC 5.4.2.3). Catalysed by phosphoacetylglucosamine mutase: PGM3 (107497126).
(4) N-Acetyl-alpha-D-glucosamine 1-phosphate => UDP-N-acetyl-alpha-D-glucosamine. UTP + N-Acetyl-alpha-D-glucosamine 1-phosphate <=> Diphosphate + UDP-N-acetyl-alpha-D-glucosamine (R00416, EC 2.7.7.23). Catalysed by UDP-N-acetylglucosamine/UDP-N-acetylgalactosamine diphosphorylase: UAP1 (107502479), UAP1L1 (107503108).

[UDP-Glc biosynthesis, Glc => UDP-Glc (module M00549, complete in this genome)]
(1) alpha-D-Glucose => alpha-D-Glucose 6-phosphate. ATP + alpha-D-Glucose <=> ADP + alpha-D-Glucose 6-phosphate (R01786, EC 2.7.1.1, 2.7.1.2). Catalysed by hexokinase: HK2 (107502916), HK1 (107504088), HKDC1 (107504095), HK3 (107517523); glucokinase: GCK (107512383).
(2) alpha-D-Glucose 6-phosphate => D-Glucose 1-phosphate. D-Glucose 1-phosphate <=> alpha-D-Glucose 6-phosphate (R00959, EC 5.4.2.2). Catalysed by phosphoglucomutase: PGM1 (107508518); phosphoglucomutase / phosphopentomutase: PGM2 (107508731).
(3) D-Glucose 1-phosphate => UDP-glucose. UTP + D-Glucose 1-phosphate <=> Diphosphate + UDP-glucose (R00289, EC 2.7.7.9). Catalysed by UTP--glucose-1-phosphate uridylyltransferase: UGP2 (107518306).

[GDP-Man biosynthesis, Man => GDP-Man (module M01015, complete in this genome)]
(1) D-Mannose => D-Mannose 6-phosphate. ATP + D-Mannose <=> ADP + D-Mannose 6-phosphate (R01326, EC 2.7.1.1). Catalysed by hexokinase: HK2, HK1, HKDC1, HK3.
(2) D-Mannose 6-phosphate <=> D-Mannose 1-phosphate (R01818, EC 5.4.2.8). Catalysed by phosphomannomutase: PMM1 (107505583), PMM2 (107515373).
(3) D-Mannose 1-phosphate => GDP-mannose. GTP + D-Mannose 1-phosphate <=> Diphosphate + GDP-mannose (R00885, EC 2.7.7.13). Catalysed by mannose-1-phosphate guanylyltransferase: GMPPB (107513360), GMPPA (107516775).

[UDP-Gal biosynthesis, Gal => UDP-Gal (module M00554, complete in this genome)]
(1) alpha-D-Galactose => alpha-D-Galactose 1-phosphate. ATP + alpha-D-Galactose <=> ADP + alpha-D-Galactose 1-phosphate (R01092, EC 2.7.1.6). Catalysed by galactokinase: GALK1 (107501541).
(2) alpha-D-Galactose 1-phosphate => UDP-alpha-D-galactose. UDP-glucose + alpha-D-Galactose 1-phosphate <=> D-Glucose 1-phosphate + UDP-alpha-D-galactose (R00955, EC 2.7.7.12). Catalysed by UDPglucose--hexose-1-phosphate uridylyltransferase: GALT (107502843).

[GDP-L-Fuc biosynthesis, GDP-Man => GDP-L-Fuc (module M01016, complete in this genome)]
(1) GDP-mannose => GDP-4-dehydro-6-deoxy-D-mannose. GDP-mannose <=> GDP-4-dehydro-6-deoxy-D-mannose + H2O (R00888, EC 4.2.1.47). Catalysed by GDPmannose 4,6-dehydratase: GMDS (107499780).
(2) GDP-4-dehydro-6-deoxy-D-mannose => GDP-L-fucose. GDP-L-fucose + NADP+ <=> GDP-4-dehydro-6-deoxy-D-mannose + NADPH + H+ (R05692, EC 1.1.1.271). Catalysed by GDP-L-fucose synthase: GFUS (107507888).

[GDP-L-Fuc biosynthesis, L-Fuc => GDP-L-Fuc (module M01001, complete in this genome)]
(1) L-Fucose => L-Fucose 1-phosphate. ATP + L-Fucose <=> ADP + L-Fucose 1-phosphate (R03161, EC 2.7.1.52). Catalysed by fucokinase: FCSK (107520544).
(2) L-Fucose 1-phosphate => GDP-L-fucose. GTP + L-Fucose 1-phosphate <=> Diphosphate + GDP-L-fucose (R01951, EC 2.7.7.30). Catalysed by fucose-1-phosphate guanylyltransferase: FPGT (107511006).

[UDP-Xyl/L-Ara biosynthesis, UDP-Glc => UDP-Xyl => UDP-L-Ala (module M00997, partly present)]
(1) UDP-glucose => UDP-glucuronate. UDP-glucose + H2O + 2 NAD+ <=> UDP-glucuronate + 2 NADH + 2 H+ (R00286, EC 1.1.1.22). Catalysed by UDPglucose 6-dehydrogenase: UGDH (107497764).
(2) UDP-glucuronate => UDP-D-xylose. UDP-glucuronate <=> UDP-D-xylose + CO2 (R01384, EC 4.1.1.35). Catalysed by UDP-glucuronate decarboxylase: UXS1 (107509614).
(3) UDP-D-xylose <=> UDP-L-arabinose. Reaction R01473. No gene is listed for this step.

[Further reactions]
* dTDP-glucose => dTDP-4-oxo-6-deoxy-D-glucose. dTDP-glucose <=> dTDP-4-oxo-6-deoxy-D-glucose + H2O (R06513, EC 4.2.1.46). Catalysed by dTDP-glucose 4,6-dehydratase: TGDS (107513729).
* D-Fructose 6-phosphate <=> D-Mannose 6-phosphate. D-Mannose 6-phosphate <=> D-Fructose 6-phosphate (R00772, EC 5.3.1.8). Catalysed by mannose-6-phosphate isomerase: MPI (107510526).
* N-Acetyl-alpha-D-galactosamine 1-phosphate => UDP-N-acetyl-D-galactosamine. UTP + N-Acetyl-alpha-D-galactosamine 1-phosphate <=> Diphosphate + UDP-N-acetyl-D-galactosamine (R10183, EC 2.7.7.83). Catalysed by UDP-N-acetylglucosamine/UDP-N-acetylgalactosamine diphosphorylase: UAP1, UAP1L1.
* D-Mannose 6-phosphate => 3-Deoxy-D-glycero-D-galacto-non-2-ulopyranosonate 9-phosphate. Phosphoenolpyruvate + D-Mannose 6-phosphate + H2O <=> 3-Deoxy-D-glycero-D-galacto-non-2-ulopyranosonate 9-phosphate + Orthophosphate (R11439, EC 2.5.1.132). Catalysed by sialic acid synthase: NANS.
* 3-Deoxy-D-glycero-D-galacto-non-2-ulopyranosonate => CMP-3-deoxy-D-glycero-D-galacto-non-2-ulopyranosonate. CTP + 3-Deoxy-D-glycero-D-galacto-non-2-ulopyranosonate <=> Diphosphate + CMP-3-deoxy-D-glycero-D-galacto-non-2-ulopyranosonate (R11441, EC 2.7.7.92). Catalysed by N-acylneuraminate/3-deoxy-D-glycero-D-galacto-nononate cytidylyltransferase: CMAS.
* myo-Inositol => D-Glucuronate. myo-Inositol + Oxygen <=> D-Glucuronate + H2O (R01184, EC 1.13.99.1). Catalysed by inositol oxygenase: MIOX (107500268).
* N-Acetyl-D-glucosamine => N-Acetyl-D-glucosamine 6-phosphate. ATP + N-Acetyl-D-glucosamine <=> ADP + N-Acetyl-D-glucosamine 6-phosphate (R01201, EC 2.7.1.59). Catalysed by N-acetylglucosamine kinase: NAGK (107516189).
* UDP-glucose <=> UDP-alpha-D-galactose (R00291, EC 5.1.3.2). Catalysed by UDP-glucose 4-epimerase: GALE (107501013).
* alpha-D-Glucose 6-phosphate <=> D-Fructose 6-phosphate (R13199, EC 5.3.1.9). Catalysed by glucose-6-phosphate isomerase: GPI (107521416).
* D-Fructose => D-Fructose 6-phosphate. ATP + D-Fructose <=> ADP + D-Fructose 6-phosphate (R00760, EC 2.7.1.1). Catalysed by hexokinase: HK2, HK1, HKDC1, HK3.
* D-Glucosamine => D-Glucosamine 6-phosphate. ATP + D-Glucosamine <=> ADP + D-Glucosamine 6-phosphate (R01961, EC 2.7.1.1). Catalysed by hexokinase: HK2, HK1, HKDC1, HK3.
* N-Acetyl-D-galactosamine => N-Acetyl-alpha-D-galactosamine 1-phosphate. N-Acetyl-D-galactosamine + ATP <=> N-Acetyl-alpha-D-galactosamine 1-phosphate + ADP (R08967, EC 2.7.1.157). Catalysed by N-acetylgalactosamine kinase: GALK2 (107501958).

[Modules complete in this genome]
* UDP-Glc biosynthesis, Glc => UDP-Glc (M00549)
* UDP-Gal biosynthesis, Gal => UDP-Gal (M00554)
* UDP-GlcNAc biosynthesis, eukaryotes, Fru-6P => UDP-GlcNAc (M00892)
* CMP-Neu5Ac/Neu5Gc biosynthesis, animals, UDP-GlcNAc => CMP-Neu5Ac => CMP-Neu5Gc (M00955)
* GDP-L-Fuc biosynthesis, GDP-Man => GDP-L-Fuc (M01016)
* UDP-GlcNAc biosynthesis, GlcNAc => UDP-GlcNAc (M01003)
* GDP-Man biosynthesis, Man => GDP-Man (M01015)
* GDP-L-Fuc biosynthesis, L-Fuc => GDP-L-Fuc (M01001)
* GDP-Man biosynthesis, Fru-6P => GDP-Man (M01000)
